One subsystem of Path2Models BMID000000140284, a genome-scale metabolic model of Brevundimonas subvibrioides (strain ATCC 15264 / DSM 4735 / LMG 14903 / NBRC 16000 / CB 81): 15 reactions and 21 genes.
The model assigns no subsystems; reactions are grouped by the KEGG pathway of their KEGG reaction, so a group may be only a fragment of its pathway. Arrows are two-way because the pipeline did not curate directions.

reaction | equation | compartment | EC | gene rule | PMID
UDP-N-acetylmuramoyl-L-alanyl-D-glutamyl-meso-2,6-diaminoheptanedioate:D-alanyl-D-alanine ligase(ADP-forming) | H(+) + UDP-N-acetylmuramoyl-L-alanyl-D-glutamyl-6-carboxy-L-lysyl-D-alanyl-D-alanine + ADP + phosphate ⇌ UDP-N-acetylmuramoyl-L-alanyl-D-gamma-glutamyl-meso-2,6-diaminoheptanedioate(4-) + ATP + D-alanyl-D-alanine | intracellular | 6.3.2.10, 6.3.2.15 | Bresu_2780 or MetaCyc_GHJJ_2828_MONOMER | -
D-alanine:D-alanine ligase (ADP-forming) | H(+) + D-alanyl-D-alanine + ADP + phosphate ⇌ 2 D-alanine zwitterion + ATP | intracellular | 6.3.2.4 | Bresu_2690 or MetaCyc_GHJJ_2731_MONOMER | -
UDP-N-acetylmuramoyl-L-alanyl-D-glutamyl-L-lysine:alanyl-D-alanine ligase (ADP-forming) | H(+) + ADP + UDP-N-acetyl-alpha-D-muramoyl-L-alanyl-gamma-D-glutamyl-L-lysyl-D-alanyl-D-alanine + phosphate ⇌ ATP + D-alanyl-D-alanine + UDP-N-acetylmuramoyl-L-alanyl-D-gamma-glutamyl-L-lysine(3-) | intracellular | 6.3.2.10 | Bresu_2780 | -
UDP-N-acetylmuramoyl-L-alanyl-D-glutamate:(L)-meso-2,6-diaminoheptanedioate gamma-ligase (ADP-forming) | H(+) + UDP-N-acetylmuramoyl-L-alanyl-D-gamma-glutamyl-meso-2,6-diaminoheptanedioate(4-) + ADP + phosphate ⇌ ATP + meso-2,6-diaminopimelic acid dizwitterion + UDP-N-acetylmuramoyl-L-alanyl-D-glutamate(4-) | intracellular | 6.3.2.13 | Bresu_2781 or MetaCyc_GHJJ_2829_MONOMER | -
UDP-N-acetylmuramoyl-L-alanine:D-glutamate ligase(ADP-forming) | H(+) + ADP + phosphate + UDP-N-acetylmuramoyl-L-alanyl-D-glutamate(4-) ⇌ UDP-N-acetylmuramoyl-L-alaninate(3-) + ATP + D-glutamate | intracellular | 6.3.2.9 | Bresu_2778 or MetaCyc_GHJJ_2826_MONOMER | -
UDP-N-acetylmuramate:L-alanine ligase (ADP-forming) | H(+) + UDP-N-acetylmuramoyl-L-alaninate(3-) + ADP + phosphate ⇌ ATP + L-alanine zwitterion + UDP-N-acetyl-alpha-D-muramate | intracellular | 6.3.2.8 | Bresu_1060 or Bresu_2692 or MetaCyc_GHJJ_2733_MONOMER | -
UDP-N-acetylmuramate:NADP+ oxidoreductase | H(+) + NADH(2-) + UDP-N-acetyl-3-O-(1-carboxylatovinyl)-alpha-D-glucosamine ⇌ UDP-N-acetyl-alpha-D-muramate + NAD(+) | intracellular | 1.1.1.158 | Bresu_2691 | -
UDP-N-acetylmuramate:NADP+ oxidoreductase | H(+) + UDP-N-acetyl-3-O-(1-carboxylatovinyl)-alpha-D-glucosamine + NADPH ⇌ NADP(+) + UDP-N-acetyl-alpha-D-muramate | intracellular | 1.1.1.158 | Bresu_2691 or MetaCyc_GHJJ_2732_MONOMER | -
undecaprenyl-diphosphate phosphohydrolase | H2O + Undecaprenyl diphosphate ⇌ H(+) + ditrans,octacis-undecaprenyl phosphate + phosphate | intracellular | 3.6.1.27 | Bresu_3140 | -
UDPMurAc(oyl-L-Ala-D-gamma-Glu-L-Lys-D-Ala-D-Ala):undecaprenyl-phosphate phospho-N-acetylmuramoyl-pentapeptide-transferase | undecaprenyldiphosphonato-N-acetylmuramoyl-L-alanyl-D-gamma-glutamyl-L-lysyl-D-alanyl-D-alanine + UMP(2-) ⇌ UDP-N-acetyl-alpha-D-muramoyl-L-alanyl-gamma-D-glutamyl-L-lysyl-D-alanyl-D-alanine + ditrans,octacis-undecaprenyl phosphate | intracellular | 2.7.8.13 | Bresu_2779 | -
UDP-N-acetylmuramoyl-L-alanyl-gamma-D-glutamyl-meso-2,6-diaminopimeloyl-D-alanyl-D-alanine:undecaprenyl-phosphate phospho-N-acetylmuramoyl-pentapeptide-transferase | UDP-N-acetylmuramoyl-L-alanyl-D-glutamyl-6-carboxy-L-lysyl-D-alanyl-D-alanine + ditrans,octacis-undecaprenyl phosphate ⇌ N-acetylmuramoyl-L-alanyl-D-glutamyl-meso-2,6-diaminopimelyl-D-alanyl-D-alanine-diphosphoundecaprenol + UMP(2-) | intracellular | 2.7.8.13 | Bresu_2779 or MetaCyc_GHJJ_2827_MONOMER | -
UDP-N-acetyl-D-glucosamine:undecaprenyl-diphospho-N-acetylmuramoyl-L-alanyl-gamma-D-glutamyl-meso-2,6-diaminopimeloyl-D-alanyl-D-alanine 4-beta-N-acetylglucosaminlytransferase | H(+) + N-acetylmuramoyl-L-alanyl-D-glutamyl-meso-2,6-diaminopimelyl-D-alanyl-D-alanine-diphosphoundecaprenyl-N-acetylglucosamine + UDP ⇌ N-acetylmuramoyl-L-alanyl-D-glutamyl-meso-2,6-diaminopimelyl-D-alanyl-D-alanine-diphosphoundecaprenol + UDP-N-acetyl-alpha-D-glucosamine(2-) | intracellular | 2.4.1.227 | Bresu_2776 or MetaCyc_GHJJ_2824_MONOMER | -
Phosphoenolpyruvate:UDP-N-acetyl-D-glucosamine 1-carboxyvinyl-transferase | UDP-N-acetyl-alpha-D-glucosamine(2-) + phosphoenolpyruvate ⇌ UDP-N-acetyl-3-O-(1-carboxylatovinyl)-alpha-D-glucosamine + phosphate | intracellular | 2.5.1.7 | Bresu_2247 or MetaCyc_GHJJ_2279_MONOMER | -
UDP-N-acetyl-D-glucosamine:N-acetyl-alpha-D-muramyl(oyl-L-Ala-gamma-D-Glu-L-Lys-D-Ala-D-Ala)-diphosphoundecaprenol 4-beta-N-acetylglucosaminlytransferase | H(+) + undecaprenyldiphosphonato-N-acetyl-(N-acetylglucosaminyl)muramoyl-L-alanyl-gamma-D-glutamyl-L-lysyl-D-alanyl-D-alanine + UDP ⇌ undecaprenyldiphosphonato-N-acetylmuramoyl-L-alanyl-D-gamma-glutamyl-L-lysyl-D-alanyl-D-alanine + UDP-N-acetyl-alpha-D-glucosamine(2-) | intracellular | 2.4.1.227 | Bresu_2776 or MetaCyc_GHJJ_2824_MONOMER | -
ATP:undecaprenol phosphotransferase | H(+) + ADP + ditrans,octacis-undecaprenyl phosphate ⇌ ATP + di-trans,poly-cis-undecaprenol | intracellular | 2.7.1.66 | MetaCyc_GHJJ_3197_MONOMER | -

Genes: Bresu_2780, MetaCyc_GHJJ_2828_MONOMER, Bresu_2781, MetaCyc_GHJJ_2829_MONOMER, Bresu_1060, Bresu_2692, MetaCyc_GHJJ_2733_MONOMER, Bresu_2778, MetaCyc_GHJJ_2826_MONOMER, Bresu_2690, MetaCyc_GHJJ_2731_MONOMER, Bresu_2247, MetaCyc_GHJJ_2279_MONOMER, Bresu_2691, MetaCyc_GHJJ_2732_MONOMER, Bresu_3140, Bresu_2776, MetaCyc_GHJJ_2824_MONOMER, Bresu_2779, MetaCyc_GHJJ_2827_MONOMER, MetaCyc_GHJJ_3197_MONOMER

Subsystem: Peptidoglycan biosynthesis